One subsystem of Chryseobacterium_0 (cgj-tang/MAMBO_MCMC_run), a genome-scale metabolic model of an organism or community that the file does not name: 8 reactions and 14 genes.
The model file names no subsystems; reactions are grouped by the subsystem or pathway that their identifiers have in BiGG, VMH, KEGG or MetaCyc, so a group may be only a fragment of its pathway.

reaction | equation | compartment | EC | gene rule | PMID
L-Glutamate:ferredoxin oxidoreductase (transaminating) | 2 L-Glutamate + 2 Oxidizedferredoxin ⇌ 2-Oxoglutarate + L-Glutamine + 2 H+ + 2 Reducedferredoxin | cytosol_0 | 1.4.7.1 | kb|g.1984.peg.3096 | -
Formate:NAD+ oxidoreductase | NAD + Formate → NADH + CO2 | cytosol_0 | 1.17.1.9, 1.2.1.2 | (kb|g.1984.peg.1494) or (kb|g.1984.peg.575) or (kb|g.1984.peg.1232) | -
4-Hydroxy-2-oxoglutarate glyoxylate-lyase | 4-Hydroxy-2-oxoglutarate ⇌ Pyruvate + Glyoxalate | cytosol_0 | 4.1.3.16, 4.1.3.42 | (kb|g.1984.peg.77) and (kb|g.1984.peg.77) | -
Glycolate:NAD+ oxidoreductase | NAD + Glycolate ⇌ NADH + Glyoxalate + H+ | cytosol_0 | 1.1.1.26, 1.1.1.29, 1.1.99.14 | (kb|g.1984.peg.4820) and (kb|g.1984.peg.4820) | -
Glycolate:NADP+ oxidoreductase | NADP + Glycolate ⇌ NADPH + Glyoxalate + H+ | cytosol_0 | 1.1.1.26, 1.1.1.79 | (kb|g.1984.peg.4820) and (kb|g.1984.peg.4820) | -
Isocitrate glyoxylate-lyase | Isocitrate ⇌ Succinate + Glyoxalate | cytosol_0 | 4.1.3.1 | (kb|g.1984.peg.5032) or (kb|g.1984.peg.196) | -
hydrogen-peroxide:hydrogen-peroxide oxidoreductase | 2 H2O2 → 2 H2O + O2 | cytosol_0 | 1.11.1.21, 1.11.1.6 | (kb|g.1984.peg.951) or (kb|g.1984.peg.151) or (kb|g.1984.peg.3223) or (kb|g.1984.peg.5041) or (kb|g.1984.peg.4832) or (kb|g.1984.peg.1556) | -
glycolaldehyde:NAD+ oxidoreductase | H2O + NAD + Glycolaldehyde → NADH + 2 H+ + Glycolate | cytosol_0 | 1.2.1.21 | unknown gene | -

Subsystem: Glyoxylate and dicarboxylate metabolism